A KEGG organism pathway
Organism: Prevotella melaninogenica (Prokaryotes > Bacteria > Bacteroidota > Prevotella)
Genes are placed on KEGG's reference pathway by orthology. The organism may not use every step.

Reactions
  2-Carboxy-2,5-dihydro-5-oxofuran-2-acetate => 2-Oxo-2,3-dihydrofuran-5-acetate. 2-Carboxy-2,5-dihydro-5-oxofuran-2-acetate <=> 2-Oxo-2,3-dihydrofuran-5-acetate + CO2 (R03470, EC 4.1.1.44). Catalysed by 4-carboxymuconolactone decarboxylase: HMPREF0659_A6420.

This pathway is Degradation of aromatic compounds - Prevotella melaninogenica.
KEGG pathway pmz01220
Class: Pathway map

Microorganisms are known to be capable of degrading diverse chemical substances including man-made chemicals in the environment that are mostly aromatic compounds. This diagram illustrates combination patterns of reaction modules for biodegradation of aromatic compounds, consisting of three main types of ring dihydroxylation modules, followed by meta- or ortho-cleavage modules, together with an optional preprocessing module for converting methyl group to carboxyl group on the aromatic ring.
